585502.3 (emmamglass/ProbioticsAndWomensHealth): Glyoxylate and dicarboxylate metabolism
Organism: Hallella bergensis DSM 17361
7 reactions and 12 genes.
The model file names no subsystems; reactions are grouped by the subsystem or pathway that their identifiers have in BiGG, VMH, KEGG or MetaCyc, so a group may be only a fragment of its pathway.
Gene identifiers with a prefix, such as pdt:Prede_1977, appear to be sequence matches in KEGG and can belong to other species.

- 2-Phosphoglycolate + H2O => Glycolate + Phosphate in the cytosol. Phosphoglycolate Phosphatase, Glyoxysomal (EC 3.1.3.18), encoded by pdt:Prede_1977 or pdt:Prede_1958.
- O2 + Glycolate => H2O2 + Glyoxalate in the cytosol. (S)-2-Hydroxy-Acid Oxidase (EC 1.1.3.15), encoded by dpi:BN4_20325.
- 4-Hydroxy-2-oxoglutarate <=> Glyoxalate + Pyruvate in the cytosol. 2-Keto-4-Hydroxyglutaric Aldolase (EC 4.1.3.16, 4.1.3.42), encoded by pdt:Prede_1871.
- NAD + Glycolate <=> NADH + Glyoxalate + H+ in the cytosol. Glycolate dehydrogenase (NAD) (EC 1.1.1.26, 1.1.1.29, 1.1.99.14), encoded by pdt:Prede_0543.
- H2O + 10-Formyltetrahydrofolate <=> Formate + H+ + Tetrahydrofolate in the cytosol. Formyltetrahydrofolate Hydrolase (EC 3.5.1.10), encoded by pdt:Prede_0590.
- NAD + Formate => NADH + CO2 in the cytosol. Nad+ Oxidoreductase (EC 1.17.1.9, 1.2.1.2), encoded by ppic:PhaeoP14_02332.
- NAD + Glycine + Tetrahydrofolate <=> NADH + CO2 + NH3 + 5-10-Methylenetetrahydrofolate in the cytosol. Aminomethyltransferase (EC 1.4.4.2, 1.8.1.4, 2.1.2.10), encoded by pdt:Prede_1942 or pdt:Prede_1945 or pdt:Prede_1944 or pdt:Prede_1943 or pdt:Prede_1941.